Triacylglycerol Degradation TG(18:2(9Z,12Z)/18:0/18:1(9Z)) (SMP0013058, PW013922)

Organism: Arabidopsis thaliana
Category: Metabolite Pathway / Metabolic

Description
In higher plants, the primary seed storage reserve is triacylglycerol rather than carbohydrates. Thus, triacylglycerol degradation is an important pathway from which plants obtain energy for growth. First, triacylglycerol lipase, an enzyme localized to the oil body (storage vacuole) membrane, catalyzes the conversion of a triglyceride into a 1,2-diglyceride. Second, the predicted enzyme diglyceride lipase (coloured orange in the image) is theorized to catalyze the conversion of a 1,2-diglyceride iinto a 2-acylglycerol. Third, a 2-acylglycerol is spontaneously converted into a 1-monoglyceride. Fourth, acylhydrolase catalyzes the conversion of a 1-monoglyceride into glycerol. Fifth, glycerol kinase catalyzes the conversion of glycerol into glycerol 3-phosphate. Sixth, glycerol-3-phosphate dehydrogenase (coloured dark green in the image), localized to the mitochondrial inner membrane, catalyzes the conversion of glycerol 3-phosphate into glycerone phosphate.

Proteins
glycerol kinase (NHO1, Q9M8L4); acylhydrolase (DSEL, O49523); glycerol 3-phosphate transporter (?, Z0Z000); glycerol-3-phosphate dehydrogenase (SDP6, Q9SS48); diglyceride lipase (?, Z0Z000); triacylglycerol lipase (SDP1, Q9LZA6)

Metabolites
Adenosine diphosphate; Adenosine triphosphate; DG(18:2(9Z,12Z)/18:0/0:0); Glycerol; Glycerol 3-phosphate; Glycerone phosphate; Hydrogen Ion; Linoleic acid; MG(0:0/18:0/0:0); MG(18:0/0:0/0:0); Oleic acid; Stearic acid; TG(18:2(9Z,12Z)/18:0/18:1(9Z)); Water; an electron-transfer quinone; electron-transfer quinol

Steps
1. TG(18:2(9Z,12Z)/18:0/18:1(9Z)) + Water => DG(18:2(9Z,12Z)/18:0/0:0) + Oleic acid + Hydrogen Ion; catalysed by triacylglycerol lipase (SDP1); EC 3.1.1.3
2. Water + DG(18:2(9Z,12Z)/18:0/0:0) => Linoleic acid + Hydrogen Ion + MG(0:0/18:0/0:0); catalysed by diglyceride lipase (?); EC 3.1.1.34/3.1.1.79
3. MG(0:0/18:0/0:0) => MG(18:0/0:0/0:0); spontaneous
4. Water + MG(18:0/0:0/0:0) => Glycerol + Stearic acid + Hydrogen Ion; catalysed by acylhydrolase (DSEL); EC 3.1.1.23
5. Glycerol + Adenosine triphosphate <=> Adenosine diphosphate + Hydrogen Ion + Glycerol 3-phosphate; catalysed by glycerol kinase (NHO1); EC 2.7.1.30
6. Transport: Glycerol 3-phosphate [Cytosol] => Glycerol 3-phosphate [Mitochondrial Inner Membrane]; transporter: glycerol 3-phosphate transporter (?)
7. Glycerol 3-phosphate + an electron-transfer quinone => Glycerone phosphate + electron-transfer quinol; catalysed by glycerol-3-phosphate dehydrogenase (SDP6); EC 1.1.5.3

Linked pathways
diacylglycerol and triacylglycerol biosynthesis via TG(18:2(9Z,12Z)/18:0/18:1(9Z))

References
PMID 22303259, PMID 21477884, PMID 14756771, PMID 12586344, PMID 11130712, PMID 27862469, PMID 11130713